A KEGG organism pathway
Organism: Geothrix sp. L227-G1 (Prokaryotes > Bacteria > Acidobacteriota > Geothrix)
Genes are placed on KEGG's reference pathway by orthology. The organism may not use every step.
Only part of this genome's gene assignments is listed here.

## Reaction sequence 1
1. Carbamoyl phosphate + L-Ornithine => L-Citrulline. Carbamoyl phosphate + L-Ornithine <=> Orthophosphate + L-Citrulline (R01398, EC 2.1.3.3). Catalysed by ornithine carbamoyltransferase: argF (QOZ81_000372).
2. L-Citrulline + L-Aspartate => N-(L-Arginino)succinate. ATP + L-Citrulline + L-Aspartate <=> AMP + Diphosphate + N-(L-Arginino)succinate (R01954, EC 6.3.4.5). Catalysed by argininosuccinate synthase: argG (QOZ81_003056).
3. N-(L-Arginino)succinate => L-Arginine + Fumarate. N-(L-Arginino)succinate <=> Fumarate + L-Arginine (R01086, EC 4.3.2.1). Catalysed by argininosuccinate lyase: argH (QOZ81_003055).

## Further reactions
- N-Acetyl-L-glutamate => N-Acetyl-L-glutamate 5-phosphate. ATP + N-Acetyl-L-glutamate <=> ADP + N-Acetyl-L-glutamate 5-phosphate (R02649, EC 2.7.2.8). Catalysed by acetylglutamate kinase: argB (QOZ81_003053).
- N-Acetyl-L-citrulline => L-Citrulline. N-Acetyl-L-citrulline + H2O <=> Acetate + L-Citrulline (R09107, EC 3.5.1.16). Catalysed by acetylornithine deacetylase: QOZ81_003054.
- L-Glutamine => Carbamoyl phosphate. 2 ATP + L-Glutamine + HCO3- + H2O <=> 2 ADP + Orthophosphate + L-Glutamate + Carbamoyl phosphate (R00575, EC 6.3.5.5). Catalysed by carbamoyl-phosphate synthase large subunit: carB (QOZ81_002261); carbamoyl-phosphate synthase small subunit: carA (QOZ81_002262).
- N-Acetylornithine => L-Ornithine. N-Acetylornithine + H2O <=> Acetate + L-Ornithine (R00669, EC 3.5.1.16). Catalysed by acetylornithine deacetylase: QOZ81_003054.
- L-Glutamate <=> Ammonia. L-Glutamate + NAD+ + H2O <=> 2-Oxoglutarate + Ammonia + NADH + H+ (R00243, EC 1.4.1.3). Catalysed by glutamate dehydrogenase (NAD(P)+): QOZ81_003041.
- L-Glutamate <=> Ammonia. L-Glutamate + NADP+ + H2O <=> 2-Oxoglutarate + Ammonia + NADPH + H+ (R00248, EC 1.4.1.3, 1.4.1.4). Catalysed by glutamate dehydrogenase (NAD(P)+): QOZ81_003041; glutamate dehydrogenase (NADP+): gdhA (QOZ81_000160).
- L-Glutamine => Ammonia. L-Glutamine + H2O <=> L-Glutamate + Ammonia (R00256, EC 3.5.1.2, 6.3.5.5). Catalysed by glutaminase: QOZ81_000612; carbamoyl-phosphate synthase large subunit: carB; carbamoyl-phosphate synthase small subunit: carA; phosphoribosylformylglycinamidine synthase subunit PurQ / glutaminase: purQ (QOZ81_001038).

Name of this pathway: Arginine biosynthesis - Geothrix sp. L227-G1
KEGG pathway get00220
Class: Metabolism > Amino acid metabolism

## Modules complete in this genome
- Arginine biosynthesis, ornithine => arginine (M00844)
